EMBL GEMs Staphylococcus arlettae CVD059: genome-scale metabolic model of Staphylococcus arlettae CVD059
Built automatically with CarveMe from the RefSeq genome (Machado et al. 2018, PMID 30192979).

The model has 1119 reactions, 848 metabolites and 652 genes. Metabolites by compartment: cytosol 630, extracellular space 131, periplasm 87.
The model file names no subsystems; reactions are grouped by the subsystem or pathway that their identifiers have in BiGG, VMH, KEGG or MetaCyc, so a group may be only a fragment of its pathway.

Subsystems (reactions, genes):
- Exchange and demand reactions: 132, 0
- Cofactor and Prosthetic Group Biosynthesis: 91, 86
- Cell Envelope Biosynthesis: 82, 27
- Nucleotide Salvage Pathway: 79, 32
- Alternate Carbon Metabolism: 73, 60
- Transport: 71, 82
- Transport, Inner Membrane: 67, 28
- Glycerophospholipid metabolism: 42, 7
- Transport, extracellular: 41, 47
- Membrane Lipid Metabolism: 38, 17
- Transport, Outer Membrane Porin: 32, 0
- Arginine and proline metabolism: 22, 24
- Purine and Pyrimidine Biosynthesis: 21, 22
- Methionine Metabolism: 19, 13
- Glycolysis / Gluconeogenesis: 18, 28
- Tyrosine, Tryptophan, and Phenylalanine Metabolism: 18, 22
- Histidine metabolism: 15, 15
- Valine, leucine, and isoleucine metabolism: 14, 9
- Cysteine Metabolism: 12, 15
- Inorganic Ion Transport and Metabolism: 11, 4
- Citric Acid Cycle: 10, 13
- Threonine and Lysine Metabolism: 10, 12
- Pyruvate metabolism: 8, 7
- Pentose phosphate pathway: 8, 8
- Glycine and Serine Metabolism: 7, 7
- Aromatic Compounds Degradation, B Ketoadipate pathway: 6, 1
- Folate Metabolism: 6, 6
- Reactions with no subsystem: 6, 4
- Oxidative Phosphorylation: 6, 13
- Sterol Biosynthesis: 6, 3
- Alanine and Aspartate Metabolism: 5, 7
- Amino acids and related molecules: 5, 3
- Anaplerotic Reactions: 5, 6
- 4 hydroxyphenylacetate catabolism: 4, 1
- Aromatic Compounds Degradation, Toluene Pathway: 4, 2
- Amino Acid Metabolism: 4, 3
- Nitrogen metabolism: 4, 3
- Purine metabolism: 4, 4
- Fatty Acid Metabolism: 4, 0
- Vitamins and Cofactor Biosynthesis: 4, 1
- Tyrosine metabolism: 3, 2
- Fatty Acid Degradation: 3, 2
- TCA cycle: 3, 5
- Glycerolipid metabolism: 3, 4
- Sulfur metabolism: 3, 2
- Methylglyoxal Metabolism: 3, 6
- Carbohydrates and related molecules: 3, 2
- Fatty acid activation: 3, 2
- Glutamate metabolism: 3, 5
- Glyoxylate and dicarboxylate metabolism: 3, 2
- Glyoxylate Metabolism: 3, 3
- Central Metabolism: 3, 4
- Fatty acid synthesis: 3, 2
- Nucleotides and nucleic acids: 2, 2
- Nucleotides: 2, 2
- Glycine, serine and threonine metabolism: 2, 3
- Starch and sucrose metabolism: 2, 2
- Transport, Outer Membrane: 2, 0
- Lipid & Cell Wall Metabolism: 2, 1
- Other Amino Acid Metabolism: 2, 2
- Pyrimidine metabolism: 2, 2
- Riboflavin metabolism: 2, 2
- Polyprenyl Metabolism: 2, 1
- Fructose and mannose metabolism: 2, 3
- Phosphate and sulfur: 2, 3
- Putative Transporters: 2, 0
- Biomass and maintenance functions: 2, 2
- Benzoate degradation: 1, 1
- Urea cycle and metabolism of amino groups: 1, 1
- Vitamins & Cofactor Biosynthesis: 1, 1
- Pyruvate Met: 1, 1
- Stickland Reaction: 1, 1
- Ubiquinone Biosynthesis: 1, 0
- Urea cycle/amino group metabolism: 1, 1
- ARG transport: 1, 1
- Alternate Carbon and Nitrogen source, Amines and Polyamines Metabolism: 1, 1
- Coenzymes and prosthetic groups: 1, 0
- Cellulose Metabolism: 1, 0
- Nucleotide Metabolism: 1, 1
- Membrane bioenergetics: 1, 1
- Galactose metabolism: 1, 1
- One carbon pool by folate: 1, 2
- Calvin cycle/Pentose phosphate pathway: 1, 0
- Glutathione metabolism: 1, 1
- Butanoate metabolism: 1, 1
- Lipids: 1, 2
- Fatty acid elongation: 1, 2
- Murein Recycling: 1, 1
- ATP-driven transport: 1, 2
- Terpenoid backbone biosynthesis: 1, 0
- 1 2 Propanediol Catabolism: 1, 0
- NAD Metabolism: 1, 1
- Nicotinate and nicotinamide metabolism: 1, 1
- Nitrite metabolism: 1, 1
- ORN transport: 1, 3
- Photorespiration/Glyoxylate Degredation: 1, 0
- Respiration: 1, 1
- Raffinose Metabolism: 1, 1
- Secondary transporters: 1, 1
- Glycogen and sucrose metabolism: 1, 0
- SUCC transport: 1, 1
- FUM transport: 1, 0
- Cofactor and Prosthetic Group Metabolism: 1, 4
- Thiamine metabolism: 1, 1
- Aminosugar metabolism: 1, 3

Biomass reaction Biomass reaction: 0.000215957 10-Formyltetrahydrofolate + 0.497466 L-Alanine + 0.000215957 S-Adenosyl-L-methionine + 0.286451 L-Arginine + 0.233442 L-Asparagine + 0.233442 L-Aspartate + 52.4155 ATP + 0.00504062 Calcium + 0.00504062 Chloride + 0.000557809 Coenzyme A + 9.68419e-05 Co2+ + 0.129292 CTP + 0.000686609 Cu2+ + 0.0886878 L-Cysteine + 0.0253397 DATP + 0.0261638 DCTP + 0.0261638 DGTP + 0.0253397 DTTP + 0.000215957 Flavin adenine dinucleotide oxidized + 0.00650293 Fe2+ + 0.00756142 Fe3+ + 0.254849 L-Glutamine + 0.254849 L-Glutamate + 0.59329 Glycine + 0.208303 GTP + 47.0666 H2O + 0.0917461 L-Histidine + 0.281354 L-Isoleucine + 0.189029 Potassium + 0.436303 L-Leucine + 0.332324 L-Lysine + 0.148832 L-Methionine + 0.00840103 Magnesium + 0.000215957 5,10-Methylenetetrahydrofolate + 0.000669178 Mn2+ + 9.68419e-05 Menaquinol 8 + 0.00177318 Nicotinamide adenine dinucleotide + 0.000432883 Nicotinamide adenine dinucleotide phosphate + 0.179414 L-Phenylalanine + 0.214074 L-Proline + 0.000215957 Pyridoxal 5'-phosphate + 0.000215957 Riboflavin + 0.208977 L-Serine + 0.004201 Sulfate + 0.000215957 5,6,7,8-Tetrahydrofolate + 0.000215957 Thiamine diphosphate + 0.245675 L-Threonine + 0.0550478 L-Tryptophan + 0.133541 L-Tyrosine + 0.0968419 Undecaprenyl-diphospho-N-acetylmuramoyl-(N-acetylglucosamine)-L-ala-D-glu-meso-2,6-diaminopimeloyl-D-ala-D-ala + 0.139553 UTP + 0.409798 L-Valine + 0.000330231 Zinc => 52.2462 ADP + 52.2462 H+ + 52.242 Phosphate + 0.749462 Diphosphate